A KEGG organism pathway
Organism: Rickettsia rickettsii Brazil (Prokaryotes > Bacteria > Alphaproteobacteria > Rickettsia)
The steps and any description are KEGG's general ones. This genome's genes are matched to them by orthology.

## Reactions
  Cellobiose => D-Glucose. Cellobiose + H2O <=> 2 D-Glucose (R00306, EC 3.2.1.21). Catalysed by beta-glucosidase: RPN_00955.
  Cellodextrin => Cellobiose + D-Glucose. Cellodextrin + (n-2) H2O <=> (n-2) D-Glucose + Cellobiose (R02887, EC 3.2.1.21). Catalysed by beta-glucosidase: RPN_00955.
  beta-D-Glucoside => D-Glucose. beta-D-Glucoside + H2O <=> D-Glucose + ROH (R03527, EC 3.2.1.21). Catalysed by beta-glucosidase: RPN_00955.

Name of this pathway: Starch and sucrose metabolism - Rickettsia rickettsii Brazil
KEGG pathway rrb00500
Class: Metabolism > Carbohydrate metabolism
